superpathway of chorismate metabolism in Ligilactobacillus pobuzihii E100301 = KCTC 13174
Subsystem of Lactobacillus pobuzihii E100301 (Tjmoutinho/Lactobacillus), a genome-scale metabolic model of Ligilactobacillus pobuzihii E100301 = KCTC 13174. It holds 3 reactions and 1 gene.
The model file names no subsystems; reactions are grouped by the subsystem or pathway that their identifiers have in BiGG, VMH, KEGG or MetaCyc, so a group may be only a fragment of its pathway.

reaction | equation | compartment | EC | gene rule | PMID
GTP 7,8-8,9-dihydrolase | H2O + GTP → Formate + H+ + 7,8-Dihydroneopterin 3'-triphosphate | cytosol | 3.5.4.16 | 1242253_._3_._peg_._1998 | -
1,4-dihydroxy-2-naphthoate octaprenyltransferase | 1-4-Dihydroxy-2-naphthoate + Farnesylfarnesylgeraniol → CO2 + PPi + 2-Demethylmenaquinol 8 | cytosol | 2.5.1.74 | - | -
S-adenosylmethione:2-demthylmenaquinole methyltransferase (menaquinone 8) | S-Adenosyl-L-methionine + 2-Demethylmenaquinol 8 → S-Adenosyl-homocysteine + H+ + Menaquinol 8 | cytosol | 2.1.1.163 | - | -